Organism: Homo sapiens
Category: Metabolic

Description
A triglyceride (TG, triacylglycerol, TAG, or triacylglyceride) is an ester derived from glycerol and three fatty acids. Triglycerides are the main constituents of body fat in humans and other animals, as well as vegetable fat. They are also present in the blood to enable the bidirectional transference of adipose fat and blood glucose from the liver, and are a major component of human skin oils. (Wikipedia) De novo biosynthesis of triglycerides is also known as the phosphatidic acid pathway, and it is mainly associated with the liver and adipose tissue. All membrane-localized enzymes are coloured dark green in the image. First, dihydroxyacetone phosphate (or glycerone phosphate) from glycolysis is used by the cytosolic enzyme glycerol-3-phosphate dehydrogenase [NAD(+)] to synthesize sn-glycerol 3-phosphate. Second, the mitochondrial outer membrane enzyme glycerol-3-phosphate acyltransferase esterifies an acyl-group to the sn-1 position of sn-glycerol 3-phosphate to form 1-acyl-sn-glycerol 3-phosphate (lysophosphatidic acid or LPA). The next three steps are localized to the endoplasmic reticulum membrane. The enzyme 1-acyl-sn-glycerol-3-phosphate acyltransferase converts LPA into phosphatidic acid (1,2-diacyl-sn-glycerol 3-phosphate) by esterifying an acyl-group to the sn-2 position of the glycerol backbone. Next, magnesium-dependent phosphatidate phosphatase catalyzes the conversion of phosphatidic acid into diacylglycerol. Last, the enzyme diacylglycerol O-acyltransferase synthesizes triacylglycerol from diacylglycerol and a fatty acyl-CoA.

Reactions and transport
1. NADH + Dihydroxyacetone phosphate + Hydrogen Ion => NAD + Glycerol 3-phosphate; enzyme: Glycerol-3-phosphate dehydrogenase [NAD(+)], cytoplasmic (GPD1)
2. Isoeicosanoyl-CoA + Glycerol 3-phosphate => Coenzyme A + LPA(i-20:0/0:0); enzyme: Glycerol-3-phosphate acyltransferase 1, mitochondrial (GPAM)
3. LPA(i-20:0/0:0) + Anteisoheneicosanoyl-CoA => Coenzyme A + PA(i-20:0/a-21:0); enzyme: 1-acyl-sn-glycerol-3-phosphate acyltransferase alpha (AGPAT1)
4. PA(i-20:0/a-21:0) + Water => DG(i-20:0/a-21:0/0:0) + Phosphate; enzyme: Phosphatidate phosphatase LPIN1 (LPIN1)
5. Heptadecanoyl-CoA + DG(i-20:0/a-21:0/0:0) => Coenzyme A + TG(i-20:0/a-21:0/17:0); enzyme: Diacylglycerol O-acyltransferase 1 (DGAT1)

Linked pathways
Glycolysis via Dihydroxyacetone phosphate

Proteins
Glycerol-3-phosphate acyltransferase 1, mitochondrial (GPAM, Q9HCL2); Glycerol-3-phosphate dehydrogenase [NAD(+)], cytoplasmic (GPD1, P21695); 1-acyl-sn-glycerol-3-phosphate acyltransferase alpha (AGPAT1, Q99943); Diacylglycerol O-acyltransferase 1 (DGAT1, O75907); Phosphatidate phosphatase LPIN1 (LPIN1, Q14693)

Metabolites
Anteisoheneicosanoyl-CoA; Coenzyme A; DG(i-20:0/a-21:0/0:0); Dihydroxyacetone phosphate; Glycerol 3-phosphate; Heptadecanoyl-CoA; Hydrogen Ion; Isoeicosanoyl-CoA; LPA(i-20:0/0:0); NAD; NADH; PA(i-20:0/a-21:0); Phosphate; TG(i-20:0/a-21:0/17:0); Water

References
PMID 18238778, PMID 21873652, PMID 16214399, PMID 8944226, PMID 24549054, PMID 7772607, PMID 14702039, PMID 17974005

Pathway: De Novo Triacylglycerol Biosynthesis TG(i-20:0/a-21:0/17:0) (SMP0040307, PW041211)